One subsystem of AGORA2 Moraxella catarrhalis CO72, a genome-scale metabolic model of Moraxella catarrhalis CO72, version 2.01: 29 reactions and 27 genes.
Reactions are grouped by the subsystem they have in other AGORA2 strains.

1. (R)-2,3-Dihydroxy-3-methylpentanoate:NADP+ oxidoreductase, EC 1.1.1.86
   (R)-2,3-Dihydroxy-3-methylpentanoate + NADP+ ⇌ (R)-3-Hydroxy-3-methyl-2-oxopentanoate + H+ + NADPH  (cytoplasm)
   Genes: ilvC [WP_003656936.1] or E9W_RS00740 or ilvC [WP_003656936.1] or E9W_RS00740

2. (S)-2-Aceto-2-hydroxybutanoate isomerase, EC 1.1.1.86, 5.4.99.3
   (S)-2-Aceto-2-hydroxybutanoate ⇌ (R)-3-Hydroxy-3-methyl-2-oxopentanoate  (cytoplasm)
   Genes: E9W_RS00740 or ilvC [WP_003656936.1] or ilvC [WP_003656936.1] or E9W_RS00740

3. 3-hydroxyisobutyryl-CoA hydrolase, EC 3.1.2.4
   (S)-3-Hydroxyisobutyryl-CoA + H2O → 3-hydroxy-2-methylpropanoate + CoA + H+  (cytoplasm)
   Genes: E9W_RS07160 or E9W_RS07160

4. 3 hydroxyisobutyrate dehydrogenase, EC 1.1.1.31
   3-hydroxy-2-methylpropanoate + NAD+ → 2-methyl-3-oxopropanoate + H+ + NADH  (cytoplasm)
   Genes: E9W_RS00165

5. acyl-CoA dehydrogenase (Isobutiryl-CoA), EC 1.3.8.1
   2 isobutyryl-CoA(4-) + O2 → 2 2-Methylprop-2-enoyl-CoA + 2 H2O  (cytoplasm)
   Genes: E9W_RS04865

6. L-2-aminohexanedioate:L-cysteine:L-valine ligase (AMP-forming, valine-inverting)
   L-2-aminoadipate(1-) + 3 ATP + L-cysteine + H2O + L-valine ⇌ 3 AMP + delta(L-2-Aminoadipyl)-L-cysteinyl-D-valine + 3 H+ + 3 Diphosphate  (cytoplasm)
   Genes: WP_003658778.1

7. dihydroxy-acid dehydratase (2,3-dihydroxy-3-methylbutanoate), EC 4.2.1.9
   (R)-2,3-Dihydroxy-3-methylbutanoate → 3-methyl-2-oxobutanoate + H2O  (cytoplasm)
   Genes: 857573.3.877.peg

8. 3-methyl-2-oxobutanoate synthase, EC 2.3.3.13, 4.1.3.12
   3-Carboxy-3-hydroxy-4-methylpentanoate + CoA + H+ ⇌ 3-methyl-2-oxobutanoate + Acetyl-CoA + H2O  (cytoplasm)
   Genes: 857573.3.763.peg

9. Valine Transaminase, EC 2.6.1.42, 2.6.1.6
   2-Oxoglutarate + L-valine ⇌ 3-methyl-2-oxobutanoate + L-glutamate  (cytoplasm)
   Genes: 857573.3.647_18.peg

10. Valine-pyruvate aminotransferase, reversible, EC 2.6.1.66
   Pyruvate + L-valine ⇌ 3-methyl-2-oxobutanoate + L-alanine  (cytoplasm)
   Genes: 857573.3.1170.peg

11. Isoleucine Transaminase, EC 2.6.1.42
   2-Oxoglutarate + L-isoleucine ⇌ 3-methyl-2-oxopentanoate + L-glutamate  (cytoplasm)
   Genes: 857573.3.647_18.peg

12. 2-oxoisovalerate dehydrogenase (acylating; 3-methyl-2-oxopentanoate), EC 1.2.1.25
   3-methyl-2-oxopentanoate + CoA + NAD+ → 2-methylbutanoyl-CoA(4-) + CO2 + NADH  (cytoplasm)

13. (S)-2-methylbutanoyl-CoA:oxygen 2,3-oxidoreductase, EC 1.3.8.1
   2 2-methylbutanoyl-CoA(4-) + O2 → 2 2-methylcrotonoyl-CoA(4-) + 2 H2O  (cytoplasm)
   Genes: E9W_RS04865

14. Leucine Transaminase, EC 2.6.1.42, 2.6.1.6, 2.6.1.67
   2-Oxoglutarate + L-leucine ⇌ 4-methyl-2-oxopentanoate + L-glutamate  (cytoplasm)
   Genes: 857573.3.647_18.peg

15. 2-oxoisovalerate dehydrogenase (acylating; 4-methyl-2-oxopentaoate), EC 1.2.1.25
   4-methyl-2-oxopentanoate + CoA + NAD+ ⇌ CO2 + Isovaleryl-CoA + NADH  (cytoplasm)

16. Dihydroxy-acid dehydratase (2,3-dihydroxy-3-methylpentanoate), EC 4.2.1.9
   (R)-2,3-Dihydroxy-3-methylpentanoate → 3-methyl-2-oxopentanoate + H2O  (cytoplasm)
   Genes: 857573.3.877.peg

17. (2R,3S)-3-methylmalate:NAD+ oxidoreductase
   D-erythro-3-Methylmalate + NAD+ → 2-Oxobutanoate + CO2 + NADH  (cytoplasm)
   Genes: 857573.3.533.peg

18. (S)-2-Aceto-2-hydroxybutanoate pyruvate-lyase (carboxylating), EC 2.2.1.6
   2-Oxobutanoate + Hydroxy ethyl Thiamin diphosphate ⇌ (S)-2-Aceto-2-hydroxybutanoate + Thiamine diphosphate  (cytoplasm)
   Genes: 857573.3.169_7.peg or 857573.3.170_6.peg

19. pyruvatethiamin diphosphate acetaldehydetransferase, EC 2.2.1.6
   H+ + Pyruvate + Thiamine diphosphate → CO2 + Hydroxy ethyl Thiamin diphosphate  (cytoplasm)
   Genes: (E9W_RS00750 and (ilvN [WP_003656937.1] or E9W_RS00745)) or E9W_RS01790

20. 2-Acetolactate pyruvate-lyase (carboxylating), EC 2.2.1.6
   (S)-2-Acetolactate + Thiamine diphosphate ⇌ Hydroxy ethyl Thiamin diphosphate + Pyruvate  (cytoplasm)
   Genes: 857573.3.169_7.peg or 857573.3.170_6.peg

21. Lipoamide synthase, EC 1.2.4.1
   S-Acetyldihydrolipoamide + Thiamine diphosphate → Hydroxy ethyl Thiamin diphosphate + lipoamide  (cytoplasm)
   Genes: E9W_RS01790

22. 3-isopropylmalate dehydrogenase (EC 1.1.1.85)
   3-Carboxy-2-hydroxy-4-methylpentanoate + NAD+ ⇌ 3-Carboxy-4-methyl-2-oxopentanoate + H+ + NADH  (cytoplasm)
   Genes: 857573.3.533.peg

23. 2-Oxo-4-methyl-3-carboxypentanoate decarboxylation, EC 1.1.1.85
   3-Carboxy-4-methyl-2-oxopentanoate + H+ → 4-methyl-2-oxopentanoate + CO2  (cytoplasm)

24. 3-isopropylmalate dehydratase, EC 4.2.1.33
   3-Carboxy-2-hydroxy-4-methylpentanoate ⇌ 2-Isopropylmaleate + H2O  (cytoplasm)
   Genes: 857573.3.535_16.peg or 857573.3.536_15.peg

25. 2-isopropylmalate hydratase, EC 4.2.1.33
   2-Isopropylmaleate + H2O ⇌ 3-Carboxy-3-hydroxy-4-methylpentanoate  (cytoplasm)
   Genes: 857573.3.535_16.peg or 857573.3.536_15.peg

26. ketol-acid reductoisomerase (2,3-dihydroxy-3-methylbutanoate), EC 1.1.1.86
   (R)-2,3-Dihydroxy-3-methylbutanoate + NADP+ ⇌ (S)-2-Acetolactate + H+ + NADPH  (cytoplasm)
   Genes: E9W_RS00740 or ilvC [WP_003656936.1] or ilvC [WP_003656936.1] or E9W_RS00740

27. 2-Methylacetyl-CoA thiolase, EC 2.3.1.16
   2-methylacetoacetyl-CoA(4-) + CoA → Acetyl-CoA + Propanoyl-CoA  (cytoplasm)
   Genes: E9W_RS00170 or E9W_RS03880

28. (2R,3S)-2-methylmalyl-CoA hydro-lyase (2-methylfumaryl-CoA-forming)
   L-erythro-3-Methylmalyl-CoA ⇌ H2O + H+ + Mesaconyl-CoA  (cytoplasm)
   Genes: E9W_RS09200 or E9W_RS00165 or WP_003666668.1

29. 3-oxoacid CoA-transferase (Succinyl-CoA: acetoacetate), EC 2.8.3.5
   Acetoacetate + Succinyl-CoA ⇌ Acetoacetyl-CoA + Succinate  (cytoplasm)
   Genes: E9W_RS05515 or E9W_RS05510 or E9W_RS05505 or E9W_RS05500

Subsystem: Valine, leucine, and isoleucine metabolism